AGORA2 Amazonia massiliensis MS4: Unassigned
Organism: Amazonia massiliensis MS4
4 reactions and 8 genes.

reaction | equation | compartment | EC | gene rule | PMID
Oxaloacetate Decarboxylase | H+ + Oxaloacetate => CO2 + Pyruvate | cytosol | 1.1.1.38, 1.1.1.40, 4.1.1.-, 4.1.1.3 | Amazonia_massiliensis_MS4.RAST.CDS.1921 or (Amazonia_massiliensis_MS4.RAST.CDS.3492 or Amazonia_massiliensis_MS4.RAST.CDS.1604) | -
ATP:(R)-Glycerate 3-Phosphotransferase Ec:2.7.1.31 | ATP + D-glycerate => 3-Phospho-D-glycerate + ADP + H+ | cytosol | 2.7.1.31 | Amazonia_massiliensis_MS4.RAST.CDS.238 or Amazonia_massiliensis_MS4.RAST.CDS.3032 or Amazonia_massiliensis_MS4.RAST.CDS.1507 or Amazonia_massiliensis_MS4.RAST.CDS.3342 | -
Isocitrate:NADP+ Oxidoreductase (Decarboxylating) Ec:1.1.1.42 | Isocitrate + NADP+ <=> oxalatosuccinate(3-) + H+ + NADPH | cytosol | 1.1.1.42 | Amazonia_massiliensis_MS4.RAST.CDS.2237 | -
Oxalosuccinate:NADP+ Oxidoreductase (Decarboxylating) Ec:1.1.1.42 | oxalatosuccinate(3-) + H+ => 2-Oxoglutarate + CO2 | cytosol | 1.1.1.42 | Amazonia_massiliensis_MS4.RAST.CDS.2237 | -